AGORA2 Escherichia coli KTE96: Fructose and mannose metabolism
Organism: Escherichia coli KTE96
17 reactions and 16 genes.

1. D-Fructose 1-Phosphate D-Glyceraldehyde-3-Phosphate-Lyase (FBA2), EC 4.1.2.13
   D-Fructose 1-phosphate ⇌ Dihydroxyacetone phosphate + D-Glyceraldehyde  (cytosol)
   Genes: A1WG_RS16755

2. L-fuculose 1-phosphate aldolase (FCLPA), EC 4.1.2.17
   L-Fuculose 1-phosphate ⇌ Dihydroxyacetone phosphate + (S)-lactaldehyde  (cytosol)
   Genes: A1WG_RS17345

3. Rhamnulose-1-phosphate aldolase (RMPA), EC 4.1.2.19
   L-Rhamnulose 1-phosphate ⇌ Dihydroxyacetone phosphate + (S)-lactaldehyde  (cytosol)
   Genes: A1WG_RS13860

4. L-fucose isomerase (FCI), EC 5.3.1.25
   L-fucose ⇌ L-fuculose  (cytosol)
   Genes: A1WG_RS17315

5. L-fuculokinase (FCLK), EC 2.7.1.51
   ATP + L-fuculose → ADP + L-Fuculose 1-phosphate + proton  (cytosol)
   Genes: A1WG_RS17310

6. mannitol-1-phosphate 5-dehydrogenase (M1PD), EC 1.1.1.17
   D-Mannitol 1-phosphate + Nicotinamide adenine dinucleotide ⇌ D-Fructose 6-phosphate + proton + Nicotinamide adenine dinucleotide - reduced  (cytosol)
   Genes: A1WG_RS13805

7. Mannose-6-Phosphate Isomerase (MAN6PI), EC 5.3.1.8
   D-Mannose 6-phosphate ⇌ D-Fructose 6-phosphate  (cytosol)
   Genes: A1WG_RS02360 or A1WG_RS20485

8. sorbitol-6-phosphate dehydrogenase (SBTPD), EC 1.1.1.140
   Nicotinamide adenine dinucleotide + D-Sorbitol 6-phosphate ⇌ D-Fructose 6-phosphate + proton + Nicotinamide adenine dinucleotide - reduced  (cytosol)
   Genes: A1WG_RS17765

9. Mannose-1-Phosphate Guanylyltransferase (GDP) (MAN1PT2), EC 2.7.7.22
   GDP + proton + D-Mannose 1-phosphate → GDP-alpha-D-mannose(2-) + hydrogenphosphate  (cytosol)
   Genes: A1WG_RS20485

10. GDP-D-Mannose Dehydratase (GMAND), EC 4.2.1.47
   GDP-alpha-D-mannose(2-) → GDP-4-dehydro-6-deoxy-alpha-D-mannose(2-) + Water  (cytosol)
   Genes: A1WG_RS20465

11. GDP-L-Fucose Synthase (GFUCS), EC 1.1.1.271
   GDP-4-dehydro-6-deoxy-alpha-D-mannose(2-) + proton + Nicotinamide adenine dinucleotide phosphate - reduced → GDP-L-fucose(2-) + Nicotinamide adenine dinucleotide phosphate  (cytosol)
   Genes: A1WG_RS20470

12. Alpha-galactosidase (EC 3.2.1.22) (MANA4)
   Water + mannotriose (beta-1,4) ⇌ D-Galactose + Melibiose  (cytosol)
   Genes: A1WG_RS10390

13. Phosphomannomutase (PMANM), EC 5.4.2.8
   D-Mannose 1-phosphate ⇌ D-Mannose 6-phosphate  (cytosol)
   Genes: A1WG_RS20490

14. L-rhamnose isomerase (RMI), EC 5.3.1.14
   L-Rhamnose ⇌ L-Rhamnulose  (cytosol)
   Genes: A1WG_RS13865

15. rhamnulokinase (RMK), EC 2.7.1.5
   ATP + L-Rhamnulose → ADP + proton + L-Rhamnulose 1-phosphate  (cytosol)
   Genes: A1WG_RS13870

16. xylose isomerase (XYLI2), EC 5.3.1.5
   D-glucose ⇌ D-Fructose  (cytosol)
   Genes: A1WG_RS12290

17. Hexokinase (D-Fructose:ATP) (HEX7), EC 2.7.1.1, 2.7.1.4
   ATP + D-Fructose → ADP + D-Fructose 6-phosphate + proton  (cytosol)